One subsystem of Model Exported from COBRA Toolbox (hongzhonglu/yeast_GEM_multi_omics_analysis), a genome-scale metabolic model of Saccharomyces cerevisiae S288C: 11 reactions and 9 genes.

1. indole-3-pyruvate decarboxylase
   H+ + indole-3-pyruvate -> carbon dioxide + indol-3-ylacetaldehyde  (cytoplasm)
   Genes: PDC6 or PDC1 or PDC5

2. L-tryptophan:oxygen 2,3-oxidoreductase (decyclizing)
   L-tryptophan + oxygen -> N-formyl-L-kynurenine  (cytoplasm)
   Genes: BNA2

3. N-formyl-L-kynurenine amidohydrolase
   H2O + N-formyl-L-kynurenine -> formate + H+ + L-kynurenine  (cytoplasm)
   Genes: BNA7

4. kynurenine 3-monooxygenase
   H+ + L-kynurenine + NADPH + oxygen -> 3-hydroxy-L-kynurenine + H2O + NADP(+)  (cytoplasm)
   Genes: BNA4

5. 3-hydroxy-L-kynurenine hydrolase
   3-hydroxy-L-kynurenine + H2O -> 3-hydroxyanthranilate + H+ + L-alanine  (cytoplasm)
   Genes: BNA5
   Note: model.S(601,40) curated (PR #222)

6. 3-hydroxyanthranilate 3,4-dioxygenase
   3-hydroxyanthranilate + oxygen -> 2-amino-3-carboxymuconate-6-semialdehyde  (cytoplasm)
   Genes: BNA1
   Note: KEGG ID curated (PR #220) | model.S(601,42) curated (PR #222)

7. spontaneous 2-amino-3-carboxymuconate-6-semialdehyde to quinolinate
   2-amino-3-carboxymuconate-6-semialdehyde -> H+ + H2O + quinolinate  (cytoplasm)
   Note: model.S(601,849) curated (PR #222)

8. kynurenine aminotransferase
   L-kynurenine + pyruvate <-> H2O + L-alanine + kynurenic acid  (cytoplasm)
   Genes: BNA3
   Note: MetaNetX ID curated (PR #220) | alternative MetaNetX ID MNXR99596 (PR #220) | model.S(610,847) curated (PR #222)

9. spontaneous kynurenic acid to quinaldic acid
   2 H+ + NADPH + kynurenic acid -> H2O + NADP(+) + quinaldic acid  (cytoplasm)
   Note: MetaNetX ID curated (PR #220) | KEGG ID curated (PR #220) | model.S(951,848) curated (PR #222) | model.S(955,848) curated (PR #222) | model.S(610,848) curated (PR #222) | model.S(601,848) curated (PR #222)

10. 3-hydroxykynurenine aminotransferase (2-oxoglutarate)
   2-oxoglutarate + 3-hydroxy-L-kynurenine -> H2O + L-glutamate + xanthurenate  (cytoplasm)
   Genes: BNA3
   Note: New rxns from databases curation (PR #304)

11. kynurenine aminotransferase (2-oxoglutarate)
   2-oxoglutarate + L-kynurenine -> L-glutamate + 4-(2-aminophenyl)-2,4-dioxobutanoate  (cytoplasm)
   Genes: BNA3
   Note: New rxns from databases curation (PR #304)

Subsystem: Tryptophan metabolism